Cardiolipin Biosynthesis CL(13:0/a-15:0/i-21:0/i-24:0) (SMP0271124)

Organism: Mus musculus
Category: Metabolite Pathway / Metabolic

Summary:
Cardiolipin (CL) is an important component of the inner mitochondrial membrane where it constitutes about 20% of the total lipid composition. It is essential for the optimal function of numerous enzymes that are involved in mitochondrial energy metabolism (Wikipedia). Cardiolipin biosynthesis occurs mainly in the mitochondria, but there also exists an alternative synthesis route for CDP-diacylglycerol that takes place in the endoplasmic reticulum. This second route may supplement this pathway. All membrane-localized enzymes are coloured dark green in the image. First, dihydroxyacetone phosphate (or glycerone phosphate) from glycolysis is used by the cytosolic enzyme glycerol-3-phosphate dehydrogenase [NAD(+)] to synthesize sn-glycerol 3-phosphate. Second, the mitochondrial outer membrane enzyme glycerol-3-phosphate acyltransferase esterifies an acyl-group to the sn-1 position of sn-glycerol 3-phosphate to form 1-acyl-sn-glycerol 3-phosphate (lysophosphatidic acid or LPA). Third, the enzyme 1-acyl-sn-glycerol-3-phosphate acyltransferase converts LPA into phosphatidic acid (PA or 1,2-diacyl-sn-glycerol 3-phosphate) by esterifying an acyl-group to the sn-2 position of the glycerol backbone. PA is then transferred to the inner mitochondrial membrane to continue cardiolipin synthesis. Fourth, magnesium-dependent phosphatidate cytidylyltransferase catalyzes the conversion of PA into CDP-diacylglycerol. Fifth, CDP-diacylglycerol--glycerol-3-phosphate 3-phosphatidyltransferase synthesizes phosphatidylglycerophosphate (PGP). Sixth, phosphatidylglycerophosphatase and protein-tyrosine phosphatase dephosphorylates PGP to form phosphatidylglycerol (PG). Last, cardiolipin synthase catalyzes the synthesis of cardiolipin by transferring a phosphatidyl group from a second CDP-diacylglycerol to PG. It requires a divalent metal cation cofactor.

Proteins:
Glycerol-3-phosphate dehydrogenase [NAD(+)], cytoplasmic (Gpd1, P13707); Glycerol-3-phosphate dehydrogenase [NAD(+)], cytoplasmic (Gpd1, Q5DTS5); 1-Acyl-sn-glycerol-3-phosphate acyltransferase epsilon (Agpat5, Q9D1E8); 1-acyl-sn-glycerol-3-phosphate acyltransferase epsilon (Agpat5, Q8CGN6); Phosphatidate cytidylyltransferase 2 (Cds2, Q99L43); Phosphatidate cytidylyltransferase 2 (Cds2, Q6NSU1); CDP-diacylglycerol--glycerol-3-phosphate 3-phosphatidyltransferase, mitochondrial (Pgs1, Q8BHF7); CDP-diacylglycerol--glycerol-3-phosphate 3-phosphatidyltransferase, mitochondrial (Pgs1, Q8R4R7); Phosphatidylglycerophosphatase and protein-tyrosine phosphatase 1 (Ptpmt1, Q66GT5); Phosphatidylglycerophosphatase and protein-tyrosine phosphatase 1 (Ptpmt1, Q9D622); Glycerol-3-phosphate acyltransferase; Cardiolipin synthase

Genes in the diagram:
Gpam, Crls1

Metabolites:
Anteisopentadecanoyl-CoA; CDP-DG(i-21:0/i-24:0); Coenzyme A; Cytidine monophosphate; Cytidine triphosphate; Dihydroxyacetone phosphate; Glycerol 3-phosphate; Hydrogen Ion; NAD; NADH; PG(16:0/16:0); Phosphate; Pyrophosphate; Tridecanoyl-CoA; Water

Reactions among these elements:
1. Dihydroxyacetone phosphate + NADH => Glycerol 3-phosphate + NAD; catalyst: Glycerol-3-phosphate dehydrogenase [NAD(+)], cytoplasmic (Gpd1)

References:
PMID 3027100, PMID 3755721, PMID 3015943, PMID 1721057, PMID 16682971, PMID 16141072